acyl-CoA hydrolysis in an organism or community that the file does not name
Subsystem of Generated from BioCyc Pathway/Genome Database (eriwitt/SBMLComp), a genome-scale metabolic model of an organism or community that the file does not name. It holds 5 reactions and 2 genes.
The model file names no subsystems; reactions are grouped by the subsystem or pathway that their identifiers have in BiGG, VMH, KEGG or MetaCyc, so a group may be only a fragment of its pathway.

1. THIOESTER-RXN-CPD-17638/WATER//CPD-17637/CO-A/PROTON.39., EC 3.1.2.2
   7-hydroxylauroyl-CoA + H2O => 7-hydroxylaurate + CoA + H+  (CCO-CYTOSOL)
   Genes: (SFUM_RS06340) or (SFUM_RS14705)

2. THIOESTER-RXN-BUTYRYL-COA/WATER//BUTYRIC_ACID/CO-A/PROTON.44., EC 3.1.2.2
   butanoyl-CoA + H2O => butanoate + CoA + H+  (CCO-CYTOSOL)
   Genes: (SFUM_RS06340) or (SFUM_RS14705)

3. THIOESTER-RXN-CPD-14675/WATER//PRISTANATE/CO-A/PROTON.40., EC 3.1.2.2
   pristanoyl-CoA + H2O => pristanate + CoA + H+  (CCO-CYTOSOL)
   Genes: (SFUM_RS06340) or (SFUM_RS14705)

4. THIOESTER-RXN-CPD-196/WATER//CPD-195/CO-A/PROTON.35., EC 3.1.2.2
   octanoyl-CoA + H2O => octanoate + CoA + H+  (CCO-CYTOSOL)
   Genes: (SFUM_RS06340) or (SFUM_RS14705)

5. THIOESTER-RXN-CPD-10267/WATER//CPD-3617/CO-A/PROTON.38., EC 3.1.2.2
   decanoyl-CoA + H2O => decanoate + CoA + H+  (CCO-CYTOSOL)
   Genes: (SFUM_RS06340) or (SFUM_RS14705)

Genes: SFUM_RS06340, SFUM_RS14705